Galactose metabolism in Homo sapiens
Subsystem of recon3d_qflux_pre190612 (kemplab/FBA-pipeline), a genome-scale metabolic model of Homo sapiens. It holds 15 reactions and 19 genes.

- H+ + NADPH + D-Galactose <=> NADP+ + Galactitol in the cytosol. D-Galactose:NADP+ 1-Oxidoreductase (EC 1.1.1.21), encoded by (AKR1A1) or (AKR1B1). KEGG R01095.
- ATP + D-Tagatose => H+ + ADP + D-Tagatose 1-Phosphate in the cytosol. Ketohexokinase (D-Tagatose) (EC 2.7.1.3), encoded by KHK.
- D-Tagatose 1-Phosphate <=> Dihydroxyacetone Phosphate + D-Glyceraldehyde in the cytosol. D-Tagatose 1-Phosphate D-Glyceraldehyde-3-Phosphate-Lyase (EC 4.1.2.13), encoded by ALDOB.
- D-Tagatofuranose 6-Phosphate <=> Dihydroxyacetone Phosphate + D-Glyceraldehyde in the cytosol. Fructose-Bisphosphate Aldolase (EC 4.1.2.13), encoded by (ALDOA) or (ALDOB) or (ALDOC).
- H2O + Lactose => D-Glucose + D-Galactose in the extracellular space. B-Galactosidase, Extracellular (EC 3.2.1.23), encoded by (GLB1) or (LCT). KEGG R06114. Some enzymes in this group hydrolyse a-L-arabinosides; some animal enzymes also hydrolyse b-D-fucosides and b-D-glucosides; cf. EC 3.2.1.108 lactase
- H2O + Lactose => D-Galactose + D-Glucose in the lysosome. B-Galactosidase, Lysosomal (EC 3.2.1.18), encoded by (GLB1) and (CTSA). Some enzymes in this group hydrolyse a-L-arabinosides; some animal enzymes also hydrolyse b-D-fucosides and b-D-glucosides; cf. EC 3.2.1.108 lactase
- H2O + Sucrose => D-Glucose + D-Fructose in the extracellular space. Sucrose Hydrolyzing Enxyme, Extracellular (EC 3.2.1.26), encoded by (SI) or (MGAM). KEGG R06087.
- Uridine-5'-Diphosphate-D-Galactose + D-Glucose => H+ + Uridine Diphosphate + Lactose in the Golgi apparatus. UDPgalactose:D-Glucose 4-Beta-D-Galactosyltransferase, Golgi Apparatus (EC 2.4.1.22), encoded by (B4GALT2) or (B4GALT1) and (LALBA). KEGG R06067.
- ATP + D-Galactose => H+ + ADP + (2R,3R,4S,5R,6R)-3,4,5-Trihydroxy-6-(Hydroxymethyl)Oxan-2-Yl Phosphate in the cytosol. Galactokinase (EC 2.7.1.6), encoded by (GALK1) or (GALK2). INVALID ECO TERM: IFH
- H+ + Uridine-5'-TrIphosphate + (2R,3R,4S,5R,6R)-3,4,5-Trihydroxy-6-(Hydroxymethyl)Oxan-2-Yl Phosphate <=> Uridine-5'-Diphosphate-D-Galactose + Diphosphate in the cytosol. Galactose-1-Phosphate Uridylyltransferase (EC 2.7.7.12), encoded by GALT. KEGG R00502.
- Uridine-5'-Diphosphate-Glucose <=> Uridine-5'-Diphosphate-D-Galactose in the cytosol. UDPglucose 4-Epimerase (EC 5.1.3.2), encoded by GALE. KEGG R00291. used yeast system to overexpress gene to determine mutant  kinetic properties
- Uridine-5'-Diphosphate-Glucose + (2R,3R,4S,5R,6R)-3,4,5-Trihydroxy-6-(Hydroxymethyl)Oxan-2-Yl Phosphate <=> Uridine-5'-Diphosphate-D-Galactose + D-Glucose 1-Phosphate in the cytosol. UDPglucose-Hexose-1-Phosphate Uridylyltransferase (EC 2.7.7.12), encoded by GALT. KEGG R00955.
- H+ + D-Glucose 1-Phosphate + Uridine-5'-TrIphosphate <=> Diphosphate + Uridine-5'-Diphosphate-Glucose in the cytosol. UTP-Glucose-1-Phosphate Uridylyltransferase (EC 2.7.7.9), encoded by UGP2.
- NAD+ + Lactose <=> H+ + 3-Ketolactose + NADH in the extracellular space. Lactose: (Acceptor) 3-Oxidoreductase (EC 1.1.99.13), no gene assigned. KEGG R01680.
- ATP + D-Tagatose => H+ + ADP + D-Tagatofuranose 6-Phosphate in the cytosol. Ketohexokinase (EC 2.7.1.3), encoded by KHK.